D_formicigenerans (behzadk/ParaGEM): Reactions with no subsystem
Organism: an organism or community that the file does not name
11 reactions and 13 genes.

reaction | equation | compartment | EC | gene rule | PMID
ALCD4y: Alcohol dehydrogenase (butanol) NADP depnedent | NADP+ + Butanol → Butanal + H+ + NADPH | cytosol | 1.1.1, 1.1.1.-, 1.1.1.1 | EDR47002_1 | -
CYSLY3: Cysteine lyase (nadph) | L-Cysteine + H+ + NADPH → L-Alanine + Hydrogen sulfide + NADP+ | cytosol | - | EDR47398_1 | -
Growth: Biomass reaction | 0.0002165 10-Formyltetrahydrofolate + 0.498716 L-Alanine + 0.0002165 S-Adenosyl-L-methionine + 0.28717 L-Arginine + 0.234029 L-Asparagine + 0.234029 L-Aspartate + 52.5472 ATP + 0.00505328 Calcium + 0.00505328 Chloride + 0.00055921 CoA + 9.70851e-05 Co2+ + 0.129616 CTP + 0.000688333 Cu2+ + 0.0889105 L-Cysteine + 0.0254033 DATP + 0.0262295 DCTP + 0.0262295 DGTP + 0.0254033 DTTP + 0.0002165 FAD + 0.00651927 Fe2+ + 0.00758041 Fe3+ + 0.255489 L-Glutamine + 0.255489 L-Glutamate + 0.59478 Glycine + 0.000970851 Glycerol teichoic acid n45 unlinked unsubstituted + 0.000970851 Glycerol teichoic acid n45 unlinked D ala substituted + 0.000970851 Glycerol teichoic acid n45 unlinked glucose substituted + 0.208826 GTP + 47.1848 H2O + 0.0919765 L-Histidine + 0.28206 L-Isoleucine + 0.189503 Potassium + 0.437399 L-Leucine + 4.85426e-05 Lipoteichoic acid n24 linked glucose substituted + 4.85426e-05 Lipoteichoic acid n24 linked N acetyl D glucosamine + 4.85426e-05 Lipoteichoic acid n24 linked D alanine substituted + 4.85426e-05 Lipoteichoic acid n24 linked unsubstituted + 0.333158 L-Lysine + 0.149206 L-Methionine + 0.00842213 Magnesium + 0.0002165 5,10-Methylenetetrahydrofolate + 0.000670858 Mn2+ + 9.70851e-05 Menaquinol 8 + 0.00177763 NAD+ + 0.00043397 NADP+ + 0.00970851 Peptidoglycan subunit of Bacillus subtilis + 0.179865 L-Phenylalanine + 0.214611 L-Proline + 0.0002165 Pyridoxal 5'-phosphate + 0.0002165 Riboflavin + 0.209502 L-Serine + 0.00421155 Sulfate + 0.0002165 5,6,7,8-Tetrahydrofolate + 0.0002165 Thiamine diphosphate + 0.246292 L-Threonine + 0.0551861 L-Tryptophan + 0.133876 L-Tyrosine + 0.139904 UTP + 0.410827 L-Valine + 0.00033106 Zinc → 52.3774 ADP + 52.3774 H+ + 52.3732 Phosphate + 0.751345 Diphosphate | cytosol | - | - | -
DAPNH4T: LL-diaminopimelate aminotransferase | LL-2,6-Diaminoheptanedioate + 2-Oxoglutarate → L-Glutamate + H+ + H2O + 2,3,4,5-Tetrahydrodipicolinate | cytosol | 2.6.1.83 | EDR48351_1 | -
HACD1_2: 3 hydroxyacyl CoA dehydrogenase  acetoacetyl CoA | Acetoacetyl-CoA + H+ + NADH ⇌ NAD+ + S 3 Hydroxybutyryl CoA | cytosol | - | - | -
ECOAH1_2: 3 hydroxyacyl CoA dehydratase  3 hydroxybutanoyl CoA | S 3 Hydroxybutyryl CoA ⇌ Crotonoyl-CoA + H2O | cytosol | - | - | -
KARA1i: Acetohydroxy acid isomeroreductase | (S)-2-Acetolactate + H+ + NADPH → (R)-2,3-Dihydroxy-3-methylbutanoate + NADP+ | cytosol | 1.1.1.86 | EDR47911_1 | -
NOX: NADH oxidase | H+ + NADH + O2 → Hydrogen peroxide + NAD+ | cytosol | 1.6.3.3 | EDR48315_1 and EDR48316_1 | -
PGM_1: Phosphoglycerate mutase | 3-Phospho-D-glycerate ⇌ D-Glycerate 2-phosphate | cytosol | 5.4.2.12 | EDR46945_1 | -
FRNDPR2r_1: Ferredoxin : nadp reductase | H+ + NADH + 2 NADP+ + Ferredoxin (reduced form 4:2) → NAD+ + 2 NADPH + Ferredoxin (oxidized form 4:2) | cytosol | - | EDR47004_1 | -
POR_2: Pyruvate synthase | CoA + Pyruvate + Ferredoxin (oxidized form 4:2) ⇌ Acetyl-CoA + CO2 + H+ + Ferredoxin (reduced form 4:2) | cytosol | - | EDR45814_1 or (EDR48332_1 and EDR48333_1 and EDR48334_1 and EDR48335_1) | -